One subsystem of Anaeromyxobacter_dehalogenans_2CP-C_SEED_model (yw595/SEED), a genome-scale metabolic model of Anaeromyxobacter dehalogenans: 4 reactions and 6 genes.

- Lipoamide + 2-Hydroxyethyl-ThPP ⇌ TPP + S-Acetyldihydrolipoamide in the cytosol. 2-(alpha-Hydroxyethyl)thiamine diphosphate:lipoamide (EC 1.2.4.1), encoded by peg.2122.
- Acetyl-CoA + Dihydrolipoamide ⇌ CoA + S-Acetyldihydrolipoamide in the cytosol. acetyl-CoA:enzyme N6-(dihydrolipoyl)lysine S-acetyltransferase (EC 2.3.1.12), encoded by (peg.167) or (peg.2123) or (peg.258).
- H2O + NAD + Acetaldehyde → NADH + Acetate + 2 H+ in the cytosol. Acetaldehyde:NAD+ oxidoreductase (EC 1.2.1.5), encoded by peg.1139.
- H2O + Acetylphosphate → Phosphate + Acetate + 2 H+ in the cytosol. Acetyl phosphate phosphohydrolase (EC 3.6.1.7), encoded by peg.692.

Subsystem: Pyruvate metabolism II: acetyl-CoA, acetogenesis from pyruvate